EMBL GEMs Actinomyces israelii DSM 43320: Transport, Inner Membrane
Organism: Actinomyces israelii DSM 43320
116 reactions and 52 genes.
The model file names no subsystems; reactions are grouped by the subsystem or pathway that their identifiers have in BiGG, VMH, KEGG or MetaCyc, so a group may be only a fragment of its pathway.

- 1,2-Diacyl-sn-glycerol (didodecanoyl, n-C12:0) [periplasm] => 1,2-Diacyl-sn-glycerol (didodecanoyl, n-C12:0) [cytosol]. 1,2 diacylglycerol transport via flipping (periplasm to cytoplasm, n-C12:0), no gene assigned.
- 1,2-Diacyl-sn-glycerol (ditetradecanoyl, n-C14:0) [periplasm] => 1,2-Diacyl-sn-glycerol (ditetradecanoyl, n-C14:0) [cytosol]. 1,2 diacylglycerol transport via flipping (periplasm to cytoplasm, n-C14:0), no gene assigned.
- 1,2-Diacyl-sn-glycerol (ditetradec-7-enoyl, n-C14:1) [periplasm] => 1,2-Diacyl-sn-glycerol (ditetradec-7-enoyl, n-C14:1) [cytosol]. 1,2 diacylglycerol transport via flipping (periplasm to cytoplasm, n-C14:1), no gene assigned.
- 1,2-Diacyl-sn-glycerol (dihexadecanoyl, n-C16:0) [periplasm] => 1,2-Diacyl-sn-glycerol (dihexadecanoyl, n-C16:0) [cytosol]. 1,2 diacylglycerol transport via flipping (periplasm to cytoplasm, n-C16:0), no gene assigned.
- 1,2-Diacyl-sn-glycerol (dihexadec-9-enoyl, n-C16:1) [periplasm] => 1,2-Diacyl-sn-glycerol (dihexadec-9-enoyl, n-C16:1) [cytosol]. 1,2 diacylglycerol transport via flipping (periplasm to cytoplasm, n-C16:1), no gene assigned.
- 1,2-Diacyl-sn-glycerol (dioctadec-11-enoyl, n-C18:1) [periplasm] => 1,2-Diacyl-sn-glycerol (dioctadec-11-enoyl, n-C18:1) [cytosol]. 1,2 diacylglycerol transport via flipping (periplasm to cytoplasm, n-C18:1), no gene assigned.
- ATP [cytosol] + H2O [cytosol] + 1,4-alpha-D-glucan [periplasm] => 1,4-alpha-D-glucan [cytosol] + ADP [cytosol] + H+ [cytosol] + Phosphate [cytosol]. 1,4-alpha-D-glucan transport via ABC system (periplasm), encoded by WP_043559230.1 and WP_043559386.1 and WP_043559434.1 and WP_052374512.1.
- 2-Acyl-sn-glycero-3-phosphoethanolamine (n-C12:0) [periplasm] => 2-Acyl-sn-glycero-3-phosphoethanolamine (n-C12:0) [cytosol]. 2-Acyl-sn-glycero-3-phosphoethanolamine (n-C12:0) transporter via facilitated diffusion (periplasm), no gene assigned.
- 2-Acyl-sn-glycero-3-phosphoethanolamine (n-C14:0) [periplasm] => 2-Acyl-sn-glycero-3-phosphoethanolamine (n-C14:0) [cytosol]. 2-Acyl-sn-glycero-3-phosphoethanolamine (n-C14:0) transporter via facilitated diffusion (periplasm), no gene assigned.
- 2-Acyl-sn-glycero-3-phosphoethanolamine (n-C14:1) [periplasm] => 2-Acyl-sn-glycero-3-phosphoethanolamine (n-C14:1) [cytosol]. 2-Acyl-sn-glycero-3-phosphoethanolamine (n-C14:1) transporter via facilitated diffusion (periplasm), no gene assigned.
- 2-Acyl-sn-glycero-3-phosphoethanolamine (n-C16:0) [periplasm] => 2-Acyl-sn-glycero-3-phosphoethanolamine (n-C16:0) [cytosol]. 2-Acyl-sn-glycero-3-phosphoethanolamine (n-C16:0) transporter via facilitated diffusion (periplasm), no gene assigned.
- 2-Acyl-sn-glycero-3-phosphoethanolamine (n-C16:1) [periplasm] => 2-Acyl-sn-glycero-3-phosphoethanolamine (n-C16:1) [cytosol]. 2-Acyl-sn-glycero-3-phosphoethanolamine (n-C16:1) transporter via facilitated diffusion (periplasm), no gene assigned.
- 2-Acyl-sn-glycero-3-phosphoethanolamine (n-C18:0) [periplasm] => 2-Acyl-sn-glycero-3-phosphoethanolamine (n-C18:0) [cytosol]. 2-Acyl-sn-glycero-3-phosphoethanolamine (n-C18:0) transporter via facilitated diffusion (periplasm), no gene assigned.
- 2-Acyl-sn-glycero-3-phosphoethanolamine (n-C18:1) [periplasm] => 2-Acyl-sn-glycero-3-phosphoethanolamine (n-C18:1) [cytosol]. 2-Acyl-sn-glycero-3-phosphoethanolamine (n-C18:1) transporter via facilitated diffusion (periplasm), no gene assigned.
- H+ [periplasm] + 3-Oxoadipate [periplasm] <=> H+ [cytosol] + 3-Oxoadipate [cytosol]. 3OXOADPt LPAREN pp RPAREN, no gene assigned.
- H+ [periplasm] + 4-Hydroxyphenylacetate [periplasm] => H+ [cytosol] + 4-Hydroxyphenylacetate [cytosol]. 4 hydroxyphenylacetate transport in via proton symport periplasm, encoded by WP_043562208.1 or WP_043564867.1.
- 5-Dehydro-D-gluconate [periplasm] + H+ [periplasm] <=> 5-Dehydro-D-gluconate [cytosol] + H+ [cytosol]. 5-Dehydro-D-gluconate transport via proton symport, reversible (periplasm), encoded by WP_043558121.1.
- Adenine [periplasm] + H+ [periplasm] <=> Adenine [cytosol] + H+ [cytosol]. Adenine transport via proton symport (reversible) (periplasm), encoded by WP_043559994.1.
- L-Alanine [periplasm] + H+ [periplasm] => L-Alanine [cytosol] + H+ [cytosol]. L-alanine transport in via proton symport (periplasm), encoded by WP_043564270.1.
- L-Alanine [periplasm] + Sodium [periplasm] => L-Alanine [cytosol] + Sodium [cytosol]. L-alanine transport in via sodium symport (periplasm), encoded by WP_043561459.1 or WP_052375292.1.
- Allantoin [periplasm] + H+ [periplasm] <=> Allantoin [cytosol] + H+ [cytosol]. Allantoin transport in via proton symport (periplasm), encoded by WP_043560257.1.
- Phosphoenolpyruvate [cytosol] + L-Ascorbate [periplasm] => L-ascorbate-6-phosphate [cytosol] + Pyruvate [cytosol]. L-ascorbate transport via PEP:Pyr PTS (periplasm), no gene assigned.
- L-Aspartate [periplasm] + 3 H+ [periplasm] => L-Aspartate [cytosol] + 3 H+ [cytosol]. L-asparate transport via proton symport (3 H) (periplasm), encoded by WP_043559454.1 or WP_043562264.1.
- Beta-Alanine [periplasm] + H+ [periplasm] => Beta-Alanine [cytosol] + H+ [cytosol]. Beta-alanine transport in via proton symport (periplasm), encoded by WP_043564270.1.
- ATP [cytosol] + H2O [cytosol] + Calcium [periplasm] => ADP [cytosol] + Calcium [cytosol] + H+ [cytosol] + Phosphate [cytosol]. Calcium transport via ABC system (periplasm) (EC 3.6.3.8), encoded by WP_043562163.1.
- Phosphoenolpyruvate [cytosol] + Cellobiose [extracellular space] => Pyruvate [cytosol] + 6pgg c [cytosol]. Cellobiose transport via PEPPyr PTS, no gene assigned.
- Choline [periplasm] + H+ [periplasm] => Choline [cytosol] + H+ [cytosol]. Choline transport via proton symport (periplasm), encoded by WP_043564003.1.
- Phosphoenolpyruvate [cytosol] + N,N'-diacetylchitobiose [periplasm] => Diacetylchitobiose-6-phosphate [cytosol] + Pyruvate [cytosol]. Chitobiose transport via PEP:Pyr PTS (periplasm), encoded by WP_043562213.1.
- CO2 [periplasm] <=> CO2 [cytosol]. CO2 transporter via diffusion (periplasm), spontaneous (no gene).
- D-Carnitine [periplasm] + H+ [periplasm] <=> D-Carnitine [cytosol] + H+ [cytosol]. D-carnitine outward transport (H+ antiport), encoded by WP_084682533.1.
- L-Carnitine [periplasm] + H+ [periplasm] <=> L-Carnitine [cytosol] + H+ [cytosol]. L-carnitine outward transport (H+ antiport), encoded by WP_084682533.1.
- ATP [cytosol] + H2O [cytosol] + Crotonobetaine [periplasm] => ADP [cytosol] + Crotonobetaine [cytosol] + H+ [cytosol] + Phosphate [cytosol]. Crotonobetaine transport via ABC system (periplasm), no gene assigned.
- Crotonobetaine [periplasm] + H+ [periplasm] <=> Crotonobetaine [cytosol] + H+ [cytosol]. Cronobetaine outward transport (H+ antiport), encoded by WP_084682533.1.
- D-Alanine [periplasm] + H+ [periplasm] => D-Alanine [cytosol] + H+ [cytosol]. D-alanine transport in via proton symport (periplasm), encoded by WP_043564270.1.
- H+ [periplasm] + D Arabinose [cytosol] => H+ [cytosol] + D Arabinose [periplasm]. D-arabinose transport via proton antiport (periplasm), encoded by WP_043562314.1.
- H+ [periplasm] + D-Lactate [periplasm] <=> H+ [cytosol] + D-Lactate [cytosol]. D-lactate transport via proton symport (periplasm), encoded by WP_043562698.1.
- H+ [periplasm] + Deoxyribose [periplasm] <=> H+ [cytosol] + Deoxyribose [cytosol]. Deoxy D ribose transport via proton symport periplasm, encoded by WP_043564754.1.
- H+ [periplasm] + D-Serine [periplasm] => H+ [cytosol] + D-Serine [cytosol]. D-serine transport in via proton symport (periplasm), encoded by WP_043564270.1.
- Ethanol [periplasm] <=> Ethanol [cytosol]. Ethanol reversible transport via diffusion (periplasm), spontaneous (no gene).
- 2 Phosphate [cytosol] + D-Fructose 6-phosphate [periplasm] => D-Fructose 6-phosphate [cytosol] + 2 Phosphate [periplasm]. Fructose-6-phosphate transport via phosphate antiport (periplasm), encoded by WP_052374420.1.
- ATP [cytosol] + CoA [cytosol] + H+ [periplasm] + Isobutyrate [periplasm] => AMP [cytosol] + H+ [cytosol] + Diphosphate [cytosol] + Isobutyryl-CoA [cytosol]. Fatty-acid--CoA ligase (isobutanoate transport via vectoral Co-A coupling), no gene assigned.
- GTP [cytosol] + H2O [cytosol] + Fe2+ [periplasm] => Fe2+ [cytosol] + GDP [cytosol] + H+ [cytosol] + Phosphate [cytosol]. Iron (II) transport via ABC system (GTP) (periplasm), encoded by WP_043558347.1.
- GTP [cytosol] + H2O [cytosol] + Fe3+ [periplasm] => Fe3+ [cytosol] + GDP [cytosol] + H+ [cytosol] + Phosphate [cytosol]. Iron (III) transport via ABC system (GTP) (periplasm), encoded by WP_043558347.1.
- ATP [cytosol] + Enterochelin [cytosol] + H2O [cytosol] => ADP [cytosol] + H+ [cytosol] + Phosphate [cytosol] + Enterochelin [periplasm]. Enterochelin transport2 via ABC system periplasm, encoded by WP_043563477.1.
- Formate [cytosol] => Formate [periplasm]. Formate transport via diffusion (cytoplasm to periplasm), no gene assigned.
- L-Fucose [periplasm] + H+ [periplasm] <=> L-Fucose [cytosol] + H+ [cytosol]. L-fucose transport via proton symport (periplasm), encoded by WP_043561597.1.
- Fumarate [periplasm] + 3 H+ [periplasm] => Fumarate [cytosol] + 3 H+ [cytosol]. Fumarate transport via proton symport (3 H) (periplasm), encoded by WP_043559454.1 or WP_043562264.1.
- Succinate [cytosol] + Fumarate [periplasm] <=> Fumarate [cytosol] + Succinate [periplasm]. Succinate:fumarate antiporter (periplasm), encoded by WP_043559454.1 or WP_043562264.1.
- 3 H+ [periplasm] + Succinate [periplasm] => 3 H+ [cytosol] + Succinate [cytosol]. Succintate transport via proton symport (3 H) (periplasm), encoded by WP_043559454.1 or WP_043562264.1.
- ATP [cytosol] + H2O [cytosol] + Glycerophosphoglycerol [periplasm] => ADP [cytosol] + Glycerophosphoglycerol [cytosol] + H+ [cytosol] + Phosphate [cytosol]. Sn-glycerol-3-phosphoglycerol transport via ABC system (periplasm), no gene assigned.
- 2 Phosphate [cytosol] + D-Glucose 6-phosphate [periplasm] => D-Glucose 6-phosphate [cytosol] + 2 Phosphate [periplasm]. Glucose-6-phosphate transport via phosphate antiport (periplasm), encoded by WP_052374420.1.
- D-Galactose [periplasm] + H+ [periplasm] => D-Galactose [cytosol] + H+ [cytosol]. D-galactose transport in via proton symport (periplasm), encoded by WP_043562973.1.
- 2 Phosphate [cytosol] + D-Glucosamine 6-phosphate [periplasm] => D-Glucosamine 6-phosphate [cytosol] + 2 Phosphate [periplasm]. D-Glucosamine 6-phosphate transport via phosphate antiport (periplasm), encoded by WP_052374420.1.
- D-Gluconate [periplasm] + H+ [periplasm] <=> D-Gluconate [cytosol] + H+ [cytosol]. D-gluconate transport via proton symport, reversible (periplasm), encoded by WP_043558121.1 or WP_043559831.1 or WP_043559870.1.
- D-Glucose [periplasm] + H+ [periplasm] => D-Glucose [cytosol] + H+ [cytosol]. D-glucose transport in via proton symport (periplasm), encoded by WP_043562973.1 or WP_084682631.1.
- ATP [cytosol] + H2O [cytosol] + L-Glutamine [periplasm] => ADP [cytosol] + L-Glutamine [cytosol] + H+ [cytosol] + Phosphate [cytosol]. L-glutamine transport via ABC system (periplasm) (EC 3.6.3.21), encoded by WP_043562002.1 and WP_084682455.1.
- Glycine betaine [periplasm] + H+ [periplasm] => Glycine betaine [cytosol] + H+ [cytosol]. Glycine betaine transport via proton symport (periplasm), encoded by WP_084682533.1.
- ATP [cytosol] + H2O [cytosol] + Glycerol 3-phosphate [periplasm] => ADP [cytosol] + Glycerol 3-phosphate [cytosol] + H+ [cytosol] + Phosphate [cytosol]. Sn-Glycerol 3-phosphate transport via ABC system (periplasm) (EC 3.6.3.20), no gene assigned.
- Glycolate [periplasm] + H+ [periplasm] <=> Glycolate [cytosol] + H+ [cytosol]. Glycolate transport via proton symport, reversible (periplasm), encoded by WP_043562698.1.
- Glycerol [cytosol] <=> Glycerol [periplasm]. Glycerol transport via channel (periplasm), spontaneous (no gene).
- Glycine [periplasm] + H+ [periplasm] => Glycine [cytosol] + H+ [cytosol]. Glycine transport in via proton symport (periplasm), encoded by WP_043564270.1.
- Glycine [periplasm] + Sodium [periplasm] => Glycine [cytosol] + Sodium [cytosol]. Glycine transport in via sodium symport (periplasm), encoded by WP_043561459.1 or WP_052375292.1.
- H2O [periplasm] <=> H2O [cytosol]. H2O transport via diffusion (periplasm), spontaneous (no gene).
- H+ [periplasm] + Hexanoate (n-C6:0) [periplasm] <=> H+ [cytosol] + Hexanoate (n-C6:0) [cytosol]. Hexanoate transport via proton symport, reversible (periplasm), no gene assigned.
- ATP [cytosol] + H2O [cytosol] + L-Histidine [periplasm] => ADP [cytosol] + H+ [cytosol] + L-Histidine [cytosol] + Phosphate [cytosol]. L-histidine transport via ABC system (periplasm) (EC 3.6.3.21), encoded by WP_043562002.1 and WP_084682455.1.
- H+ [periplasm] + L-Idonate [periplasm] <=> H+ [cytosol] + L-Idonate [cytosol]. L-idonate transport via proton symport, reversible (periplasm) (EC 3.6.3), encoded by WP_043558121.1.
- Myo-Inositol [periplasm] + Sodium [periplasm] => Myo-Inositol [cytosol] + Sodium [cytosol]. Na+/myo-inositol symporter (periplasm), encoded by WP_043560533.1.
- H+ [periplasm] + L-Lactate [periplasm] <=> H+ [cytosol] + L-Lactate [cytosol]. L-lactate reversible transport via proton symport (periplasm), encoded by WP_043562698.1.
- 3 H+ [periplasm] + L-Malate [periplasm] => 3 H+ [cytosol] + L-Malate [cytosol]. Malate transport via proton symport (3 H) (periplasm), encoded by WP_043559454.1 or WP_043562264.1.
- ATP [cytosol] + H2O [cytosol] + Maltohexaose [periplasm] => ADP [cytosol] + H+ [cytosol] + Maltohexaose [cytosol] + Phosphate [cytosol]. Maltohexaose transport via ABC system (periplasm), encoded by WP_043559230.1 and WP_043559386.1 and WP_043559434.1 and WP_052374512.1.
- 2 Phosphate [cytosol] + D-Mannose 6-phosphate [periplasm] => D-Mannose 6-phosphate [cytosol] + 2 Phosphate [periplasm]. Mannose-6-phosphate transport via phosphate antiport (periplasm), encoded by WP_052374420.1.
- H+ [periplasm] + Melibiose [periplasm] => H+ [cytosol] + Melibiose [cytosol]. Melibiose transport in via symport (periplasm), encoded by WP_052375027.1.
- Methanol [periplasm] <=> Methanol [cytosol]. Methanol reversible transport via diffusion (periplasm), spontaneous (no gene).
- ATP [cytosol] + H2O [cytosol] + Methanesulfonate [periplasm] => ADP [cytosol] + H+ [cytosol] + Methanesulfonate [cytosol] + Phosphate [cytosol]. Methanesulfonate transport via ABC system (periplasm), no gene assigned.
- ATP [cytosol] + H2O [cytosol] + 1,2-didodecanoyl-sn-glycerol 3-phosphate [cytosol] => ADP [cytosol] + H+ [cytosol] + Phosphate [cytosol] + 1,2-didodecanoyl-sn-glycerol 3-phosphate [periplasm]. Phosphatidate transport via ABC system (n-C12:0, periplasm), encoded by WP_043558181.1 or WP_043563475.1.
- ATP [cytosol] + H2O [cytosol] + 1,2-ditetradecanoyl-sn-glycerol 3-phosphate [cytosol] => ADP [cytosol] + H+ [cytosol] + Phosphate [cytosol] + 1,2-ditetradecanoyl-sn-glycerol 3-phosphate [periplasm]. Phosphatidate transport via ABC system (n-C14:0, periplasm), encoded by WP_043558181.1 or WP_043563475.1.
- ATP [cytosol] + H2O [cytosol] + 1,2-ditetradec-7-enoyl-sn-glycerol 3-phosphate [cytosol] => ADP [cytosol] + H+ [cytosol] + Phosphate [cytosol] + 1,2-ditetradec-7-enoyl-sn-glycerol 3-phosphate [periplasm]. Phosphatidate transport via ABC system (n-C14:1, periplasm), encoded by WP_043558181.1 or WP_043563475.1.
- ATP [cytosol] + H2O [cytosol] + 1,2-dihexadecanoyl-sn-glycerol 3-phosphate [cytosol] => ADP [cytosol] + H+ [cytosol] + Phosphate [cytosol] + 1,2-dihexadecanoyl-sn-glycerol 3-phosphate [periplasm]. Phosphatidate transport via ABC system (n-C16:0, periplasm), encoded by WP_043558181.1 or WP_043563475.1.
- ATP [cytosol] + H2O [cytosol] + 1,2-dihexadec-9-enoyl-sn-glycerol 3-phosphate [cytosol] => ADP [cytosol] + H+ [cytosol] + Phosphate [cytosol] + 1,2-dihexadec-9-enoyl-sn-glycerol 3-phosphate [periplasm]. Phosphatidate transport via ABC system (n-C16:1, periplasm), encoded by WP_043558181.1 or WP_043563475.1.
- ATP [cytosol] + H2O [cytosol] + 1,2-dioctadecanoyl-sn-glycerol 3-phosphate [cytosol] => ADP [cytosol] + H+ [cytosol] + Phosphate [cytosol] + 1,2-dioctadecanoyl-sn-glycerol 3-phosphate [periplasm]. Phosphatidate transport via ABC system (n-C18:0, periplasm), encoded by WP_043558181.1 or WP_043563475.1.
- ATP [cytosol] + H2O [cytosol] + 1,2-dioctadec-11-enoyl-sn-glycerol 3-phosphate [cytosol] => ADP [cytosol] + H+ [cytosol] + Phosphate [cytosol] + 1,2-dioctadec-11-enoyl-sn-glycerol 3-phosphate [periplasm]. Phosphatidate transport via ABC system (n-C18:1, periplasm), encoded by WP_043558181.1 or WP_043563475.1.
- ATP [cytosol] + H2O [cytosol] + Phosphatidylethanolamine (didodecanoyl, n-C12:0) [cytosol] => ADP [cytosol] + H+ [cytosol] + Phosphate [cytosol] + Phosphatidylethanolamine (didodecanoyl, n-C12:0) [periplasm]. Phosphatidylethanolamine transport via ABC system (n-C12:0, periplasm), encoded by WP_043558181.1 or WP_043563475.1.
- ATP [cytosol] + H2O [cytosol] + Phosphatidylethanolamine (ditetradecanoyl, n-C14:0) [cytosol] => ADP [cytosol] + H+ [cytosol] + Phosphate [cytosol] + Phosphatidylethanolamine (ditetradecanoyl, n-C14:0) [periplasm]. Phosphatidylethanolamine transport via ABC system (n-C14:0, periplasm), encoded by WP_043558181.1 or WP_043563475.1.
- ATP [cytosol] + H2O [cytosol] + Phosphatidylethanolamine (ditetradec-7-enoyl, n-C14:1) [cytosol] => ADP [cytosol] + H+ [cytosol] + Phosphate [cytosol] + Phosphatidylethanolamine (ditetradec-7-enoyl, n-C14:1) [periplasm]. Phosphatidylethanolamine transport via ABC system (n-C14:1, periplasm), encoded by WP_043558181.1 or WP_043563475.1.
- ATP [cytosol] + H2O [cytosol] + Phosphatidylethanolamine (dihexadecanoyl, n-C16:0) [cytosol] => ADP [cytosol] + H+ [cytosol] + Phosphate [cytosol] + Phosphatidylethanolamine (dihexadecanoyl, n-C16:0) [periplasm]. Phosphatidylethanolamine transport via ABC system (n-C16:0, periplasm), encoded by WP_043558181.1 or WP_043563475.1.
- ATP [cytosol] + H2O [cytosol] + Phosphatidylethanolamine (dihexadec-9enoyl, n-C16:1) [cytosol] => ADP [cytosol] + H+ [cytosol] + Phosphate [cytosol] + Phosphatidylethanolamine (dihexadec-9enoyl, n-C16:1) [periplasm]. Phosphatidylethanolamine transport via ABC system (n-C16:1, periplasm), encoded by WP_043558181.1 or WP_043563475.1.
- ATP [cytosol] + H2O [cytosol] + Phosphatidylethanolamine (dioctadecanoyl, n-C18:0) [cytosol] => ADP [cytosol] + H+ [cytosol] + Phosphate [cytosol] + Phosphatidylethanolamine (dioctadecanoyl, n-C18:0) [periplasm]. Phosphatidylethanolamine transport via ABC system (n-C18:0, periplasm), encoded by WP_043558181.1 or WP_043563475.1.
- ATP [cytosol] + H2O [cytosol] + Phosphatidylethanolamine (dioctadec-11-enoyl, n-C18:1) [cytosol] => ADP [cytosol] + H+ [cytosol] + Phosphate [cytosol] + Phosphatidylethanolamine (dioctadec-11-enoyl, n-C18:1) [periplasm]. Phosphatidylethanolamine transport via ABC system (n-C18:1, periplasm), encoded by WP_043558181.1 or WP_043563475.1.
- ATP [cytosol] + H2O [cytosol] + Phosphatidylglycerol (didodecanoyl, n-C12:0) [cytosol] => ADP [cytosol] + H+ [cytosol] + Phosphate [cytosol] + Phosphatidylglycerol (didodecanoyl, n-C12:0) [periplasm]. Phosphatidylglycerol transport via ABC system (n-C12:0, periplasm), encoded by WP_043558181.1 or WP_043563475.1.
- ATP [cytosol] + H2O [cytosol] + Phosphatidylglycerol (ditetradecanoyl, n-C14:0) [cytosol] => ADP [cytosol] + H+ [cytosol] + Phosphate [cytosol] + Phosphatidylglycerol (ditetradecanoyl, n-C14:0) [periplasm]. Phosphatidylglycerol transport via ABC system (n-C14:0, periplasm), encoded by WP_043558181.1 or WP_043563475.1.
- ATP [cytosol] + H2O [cytosol] + Phosphatidylglycerol (ditetradec-7-enoyl, n-C14:1) [cytosol] => ADP [cytosol] + H+ [cytosol] + Phosphate [cytosol] + Phosphatidylglycerol (ditetradec-7-enoyl, n-C14:1) [periplasm]. Phosphatidylglycerol transport via ABC system (n-C14:1, periplasm), encoded by WP_043558181.1 or WP_043563475.1.
- ATP [cytosol] + H2O [cytosol] + Phosphatidylglycerol (dihexadecanoyl, n-C16:0) [cytosol] => ADP [cytosol] + H+ [cytosol] + Phosphate [cytosol] + Phosphatidylglycerol (dihexadecanoyl, n-C16:0) [periplasm]. Phosphatidylglycerol transport via ABC system (n-C16:0, periplasm), encoded by WP_043558181.1 or WP_043563475.1.
- ATP [cytosol] + H2O [cytosol] + Phosphatidylglycerol (dihexadec-9-enoyl, n-C16:1) [cytosol] => ADP [cytosol] + H+ [cytosol] + Phosphate [cytosol] + Phosphatidylglycerol (dihexadec-9-enoyl, n-C16:1) [periplasm]. Phosphatidylglycerol transport via ABC system (n-C16:1, periplasm), encoded by WP_043558181.1 or WP_043563475.1.
- ATP [cytosol] + H2O [cytosol] + Phosphatidylglycerol (dioctadecanoyl, n-C18:0) [cytosol] => ADP [cytosol] + H+ [cytosol] + Phosphate [cytosol] + Phosphatidylglycerol (dioctadecanoyl, n-C18:0) [periplasm]. Phosphatidylglycerol transport via ABC system (n-C18:0, periplasm), encoded by WP_043558181.1 or WP_043563475.1.
- ATP [cytosol] + H2O [cytosol] + Phosphatidylglycerol (dioctadec-11-enoyl, n-C18:1) [cytosol] => ADP [cytosol] + H+ [cytosol] + Phosphate [cytosol] + Phosphatidylglycerol (dioctadec-11-enoyl, n-C18:1) [periplasm]. Phosphatidylglycerol transport via ABC system (n-C18:1, periplasm), encoded by WP_043558181.1 or WP_043563475.1.
- ATP [cytosol] + H2O [cytosol] + Phosphatidylglycerophosphate (dihexadecanoyl, n-C16:0) [cytosol] => ADP [cytosol] + H+ [cytosol] + Phosphate [cytosol] + Phosphatidylglycerophosphate (dihexadecanoyl, n-C16:0) [periplasm]. Phosphatidylglycerophosphate transport via ABC system (n-C16:0, periplasm), encoded by WP_043558181.1 or WP_043563475.1.
- H+ [periplasm] + Propionate (n-C3:0) [periplasm] => H+ [cytosol] + Propionate (n-C3:0) [cytosol]. H+/Propionate symporter (periplasm), no gene assigned.
- H+ [periplasm] + L-Proline [periplasm] <=> H+ [cytosol] + L-Proline [cytosol]. L-proline reversible transport via proton symport (periplasm), encoded by WP_084682533.1.
- H+ [periplasm] + Putrescine [periplasm] => H+ [cytosol] + Putrescine [cytosol]. Putrescine transport in via proton symport, encoded by WP_043561300.1.
- ATP [cytosol] + H2O [cytosol] + D-Ribose [periplasm] => ADP [cytosol] + H+ [cytosol] + Phosphate [cytosol] + D-Ribose [cytosol]. D-ribose transport via ABC system (periplasm) (EC 3.6.3.17), encoded by WP_043559402.1.
- ATP [cytosol] + H2O [cytosol] + Salmochelin-S4 [cytosol] => ADP [cytosol] + H+ [cytosol] + Phosphate [cytosol] + Salmochelin-S4 [periplasm]. Salmochelin S4 transport via ABC system periplasm, encoded by WP_043563477.1.
- H+ [periplasm] + Shikimate [periplasm] => H+ [cytosol] + Shikimate [cytosol]. Shikimate transport in via proton symport (periplasm), encoded by WP_052374545.1.
- H+ [periplasm] + 4-Hydroxybenzoate [periplasm] <=> 4-Hydroxybenzoate [cytosol] + H+ [cytosol]. UHBZ1t LPAREN pp RPAREN, encoded by WP_084682379.1.
- H+ [periplasm] + Uracil [periplasm] => H+ [cytosol] + Uracil [cytosol]. Uracil transport in via proton symport (periplasm), encoded by WP_043563652.1.
- H+ [periplasm] + Uridine [periplasm] <=> H+ [cytosol] + Uridine [cytosol]. Uridine transport in via proton symport (periplasm), no gene assigned.
- H+ [periplasm] + D-Xylose [periplasm] => H+ [cytosol] + D-Xylose [cytosol]. D-xylose transport in via proton symport (periplasm), encoded by WP_043564033.1.
- ATP [cytosol] + H2O [cytosol] + L-Arginine [periplasm] => ADP [cytosol] + L-Arginine [cytosol] + H+ [cytosol] + Phosphate [cytosol]. L-arginine transport via ABC system (periplasm) (EC 3.6.3.21), encoded by WP_043562002.1 and WP_084682455.1.
- Ornithine [cytosol] + L-Arginine [periplasm] <=> L-Arginine [cytosol] + Ornithine [periplasm]. Arginine/ornithine antiporter (periplasm), encoded by WP_043564389.1.
- L-Arginine [cytosol] + H+ [periplasm] => H+ [cytosol] + L-Arginine [periplasm]. L-arginine transport out via proton antiport (cytoplasm to periplasm), encoded by WP_043562932.1.
- ATP [cytosol] + Reduced glutathione [cytosol] + H2O [cytosol] => ADP [cytosol] + H+ [cytosol] + Phosphate [cytosol] + Reduced glutathione [periplasm]. Glutathione export via ABC system (cytoplasm to periplasm), encoded by WP_043559854.1.
- ATP [cytosol] + H2O [cytosol] + Reduced glutathione [periplasm] => ADP [cytosol] + Reduced glutathione [cytosol] + H+ [cytosol] + Phosphate [cytosol]. Reduced glutathione via ABC system (periplasm), encoded by (WP_043562278.1 and WP_043562279.1 and WP_043562300.1 and WP_043564589.1) or (WP_043562279.1 and WP_043562300.1 and WP_043564589.1 and WP_043564591.1).
- ATP [cytosol] + H2O [cytosol] + L-Lysine [periplasm] => ADP [cytosol] + H+ [cytosol] + L-Lysine [cytosol] + Phosphate [cytosol]. L-lysine transport via ABC system (periplasm) (EC 3.6.3.21), encoded by WP_043562002.1 and WP_084682455.1.
- L-Lysine [cytosol] + H+ [periplasm] => H+ [cytosol] + L-Lysine [periplasm]. L-lysine transport out via proton antiport (cytoplasm to periplasm), encoded by WP_043561479.1 or WP_043562932.1.
- H+ [periplasm] + L-Lysine [periplasm] => H+ [cytosol] + L-Lysine [cytosol]. L-lysine transport in via proton symport (periplasm), encoded by WP_043558055.1.
- L-Threonine [cytosol] + H+ [periplasm] => H+ [cytosol] + L-Threonine [periplasm]. L-threonine efflux transport via proton antiport (periplasm), encoded by WP_084682354.1.
- H+ [periplasm] + L-Threonine [periplasm] <=> H+ [cytosol] + L-Threonine [cytosol]. L-threonine reversible transport via proton symport (periplasm), no gene assigned.